# Biosynthesis of cofactors - Chromobacterium sp. ATCC 53434 (part 2 of 2)
KEGG pathway chro01240
Organism: Chromobacterium sp. ATCC 53434 (Prokaryotes > Bacteria > Betaproteobacteria > Chromobacterium)
The steps and any description are KEGG's general ones. This genome's genes are matched to them by orthology.

Lipoic acid biosynthesis, plants and bacteria, octanoyl-ACP => dihydrolipoyl-E2/H (module M00881, complete in this genome):
Step 2: [Lipoyl-carrier protein E2]-N6-octanoyl-L-lysine => Enzyme N6-(dihydrolipoyl)lysine. [Lipoyl-carrier protein E2]-N6-octanoyl-L-lysine + [Fe-S] cluster scaffold protein carrying a [4Fe-4S]2+ cluster + 2 S-Adenosyl-L-methionine + 2 Reduced [2Fe-2S] ferredoxin + 8 H+ <=> Enzyme N6-(dihydrolipoyl)lysine + [Fe-S] cluster scaffold protein + 2 Hydrogen sulfide + 4 Fe2+ + 2 L-Methionine + 2 5'-Deoxyadenosine + 2 Oxidized [2Fe-2S] ferredoxin (R12423, EC 2.8.1.8). Catalysed by lipoyl synthase: lipA (CXB49_05980).
Step 3: From the substrate of step 1: Octanoyl-[acp] => [Glycine cleavage system H]-N6-octanoyl-L-lysine. Octanoyl-[acp] + Glycine cleavage system H <=> [Glycine cleavage system H]-N6-octanoyl-L-lysine + Acyl-carrier protein (R12428, EC 2.3.1.181). Catalysed by lipoyl(octanoyl) transferase: CXB49_05985.
Step 4: [Glycine cleavage system H]-N6-octanoyl-L-lysine => Dihydrolipoylprotein. [Glycine cleavage system H]-N6-octanoyl-L-lysine + [Fe-S] cluster scaffold protein carrying a [4Fe-4S]2+ cluster + 2 S-Adenosyl-L-methionine + 2 Reduced [2Fe-2S] ferredoxin + 8 H+ <=> Dihydrolipoylprotein + [Fe-S] cluster scaffold protein + 2 Hydrogen sulfide + 4 Fe2+ + 2 L-Methionine + 2 5'-Deoxyadenosine + 2 Oxidized [2Fe-2S] ferredoxin (R12424, EC 2.8.1.8). Catalysed by lipoyl synthase: lipA.

Glutathione biosynthesis, glutamate => glutathione (module M00118, complete in this genome):
Step 1: L-Glutamate => gamma-L-Glutamyl-L-cysteine. ATP + L-Glutamate + L-Cysteine <=> ADP + Orthophosphate + gamma-L-Glutamyl-L-cysteine (R00894, EC 6.3.2.2). Catalysed by glutamate---cysteine ligase: CXB49_14645, gshA (CXB49_19335).
Step 2: gamma-L-Glutamyl-L-cysteine => Glutathione. ATP + gamma-L-Glutamyl-L-cysteine + Glycine <=> ADP + Orthophosphate + Glutathione (R00497, EC 6.3.2.3). Catalysed by glutathione synthase: CXB49_19330.

Cobalamin biosynthesis, anaerobic, uroporphyrinogen III => sirohydrochlorin => cobyrinate a,c-diamide (module M00924, partly present):
Step 1: Uroporphyrinogen III => Precorrin 2. Reaction R03194 (cobA, CXB49_20445), as in step 6 of module M00846.
Step 2: Precorrin 2 => Sirohydrochlorin. Reaction R03947 (cobA), as in step 7 of module M00846.
Step 3: Sirohydrochlorin => Cobalt-sirohydrochlorin. Reaction R05807. No gene is listed for this step.
Step 4: Cobalt-sirohydrochlorin => Cobalt-factor III. Cobalt-sirohydrochlorin + S-Adenosyl-L-methionine <=> Cobalt-factor III + S-Adenosyl-L-homocysteine (R05808, EC 2.1.1.151). Catalysed by precorrin-2/cobalt-factor-2 C20-methyltransferase: cobI (CXB49_14690).
Step 5: Cobalt-factor III => Cobalt-precorrin 4. Reaction R11580. No gene is listed for this step.
Step 6: Cobalt-precorrin 4 => Cobalt-precorrin 5A. Cobalt-precorrin 4 + S-Adenosyl-L-methionine <=> Cobalt-precorrin 5A + S-Adenosyl-L-homocysteine (R05810, EC 2.1.1.271). Catalysed by precorrin-4/cobalt-precorrin-4 C11-methyltransferase: cobM (CXB49_14695).
Step 7: Cobalt-precorrin 5A => Cobalt-precorrin 5B. Cobalt-precorrin 5A + H2O <=> Cobalt-precorrin 5B + Acetaldehyde (R07772, EC 3.7.1.12). Catalysed by cobalt-precorrin 5A hydrolase: CXB49_14700.
Step 8: Cobalt-precorrin 5B => Cobalt-precorrin 6. Cobalt-precorrin 5B + S-Adenosyl-L-methionine <=> Cobalt-precorrin 6 + S-Adenosyl-L-homocysteine (R07773, EC 2.1.1.195). Catalysed by cobalt-precorrin-5B (C1)-methyltransferase: cbiD (CXB49_14685).
Step 9: Cobalt-precorrin 6 => Cobalt-dihydro-precorrin 6. Reaction R05812. No gene is listed for this step.
Step 10: Cobalt-dihydro-precorrin 6 => Cobalt-precorrin 7. Reaction R07774. No gene is listed for this step.
Step 11: Cobalt-precorrin 7 => Cobalt-precorrin 8. Cobalt-precorrin 7 + S-Adenosyl-L-methionine <=> Cobalt-precorrin 8 + S-Adenosyl-L-homocysteine (R07775, EC 2.1.1.289). Catalysed by cobalt-precorrin-7 (C5)-methyltransferase: CXB49_14675.
Step 12: Cobalt-precorrin 8 <=> Cobyrinate (R05814, EC 5.4.99.60). Catalysed by precorrin-8X/cobalt-precorrin-8 methylmutase: CXB49_14680.
Step 13: Cobyrinate => Cob(II)yrinate a,c diamide. Cobyrinate + 2 L-Glutamine + 2 ATP + 2 H2O <=> Cob(II)yrinate a,c diamide + 2 L-Glutamate + 2 ADP + 2 Orthophosphate (R05815, EC 6.3.5.11). Catalysed by cobyrinic acid a,c-diamide synthase: CXB49_14735.

Riboflavin biosynthesis, plants and bacteria, GTP => riboflavin/FMN/FAD (module M00125, partly present):
Step 1: GTP => 2,5-Diamino-6-(5-phospho-D-ribosylamino)pyrimidin-4(3H)-one. GTP + 4 H2O <=> Formate + 2,5-Diamino-6-(5-phospho-D-ribosylamino)pyrimidin-4(3H)-one + 2 Orthophosphate (R00425, EC 3.5.4.25). Catalysed by GTP cyclohydrolase II: ribA (CXB49_09920); 3,4-dihydroxy 2-butanone 4-phosphate synthase / GTP cyclohydrolase II: ribB (CXB49_10060).
Step 2: 2,5-Diamino-6-(5-phospho-D-ribosylamino)pyrimidin-4(3H)-one => 5-Amino-6-(5'-phosphoribosylamino)uracil. 2,5-Diamino-6-(5-phospho-D-ribosylamino)pyrimidin-4(3H)-one + H2O <=> 5-Amino-6-(5'-phosphoribosylamino)uracil + Ammonia (R03459, EC 3.5.4.26). Catalysed by diaminohydroxyphosphoribosylaminopyrimidine deaminase / 5-amino-6-(5-phosphoribosylamino)uracil reductase: ribD (CXB49_15880).
Step 3: 5-Amino-6-(5'-phosphoribosylamino)uracil => 5-Amino-6-(5'-phospho-D-ribitylamino)uracil. 5-Amino-6-(5'-phospho-D-ribitylamino)uracil + NADP+ <=> 5-Amino-6-(5'-phosphoribosylamino)uracil + NADPH + H+ (R03458, EC 1.1.1.193). Catalysed by diaminohydroxyphosphoribosylaminopyrimidine deaminase / 5-amino-6-(5-phosphoribosylamino)uracil reductase: ribD.
Step 4: 5-Amino-6-(5'-phospho-D-ribitylamino)uracil => 5-Amino-6-(1-D-ribitylamino)uracil. Reaction R07280. No gene is listed for this step.
Step 5: New starting compound: D-Ribulose 5-phosphate => L-3,4-Dihydroxybutan-2-one 4-phosphate. D-Ribulose 5-phosphate <=> L-3,4-Dihydroxybutan-2-one 4-phosphate + Formate (R07281, EC 4.1.99.12). Catalysed by 3,4-dihydroxy 2-butanone 4-phosphate synthase: ribB (CXB49_19040); 3,4-dihydroxy 2-butanone 4-phosphate synthase / GTP cyclohydrolase II: ribB.
Step 6: 5-Amino-6-(1-D-ribitylamino)uracil + L-3,4-Dihydroxybutan-2-one 4-phosphate => 6,7-Dimethyl-8-(D-ribityl)lumazine. 5-Amino-6-(1-D-ribitylamino)uracil + L-3,4-Dihydroxybutan-2-one 4-phosphate <=> 6,7-Dimethyl-8-(D-ribityl)lumazine + 2 H2O + Orthophosphate (R04457, EC 2.5.1.78). Catalysed by 6,7-dimethyl-8-ribityllumazine synthase: CXB49_10055.
Step 7: 6,7-Dimethyl-8-(D-ribityl)lumazine => Riboflavin. 2 6,7-Dimethyl-8-(D-ribityl)lumazine <=> Riboflavin + 5-Amino-6-(1-D-ribitylamino)uracil (R00066, EC 2.5.1.9). Catalysed by riboflavin synthase: CXB49_10070, CXB49_19045.
Step 8: Riboflavin => FMN. ATP + Riboflavin <=> ADP + FMN (R00549, EC 2.7.1.26). Catalysed by riboflavin kinase / FMN adenylyltransferase: CXB49_03495.
Step 9: FMN => FAD. ATP + FMN <=> Diphosphate + FAD (R00161, EC 2.7.7.2). Catalysed by riboflavin kinase / FMN adenylyltransferase: CXB49_03495.

Thiamine biosynthesis, prokaryotes, AIR (+ DXP/tyrosine) => TMP/TPP (module M00127, partly present):
Step 1: Sulfur-carrier protein => Adenylyl-[sulfur-carrier protein]. Reaction R07459. No gene is listed for this step.
Step 2: Adenylyl-[sulfur-carrier protein] => Thiocarboxy-[sulfur-carrier protein]. Reaction R07461. No gene is listed for this step.
Step 3: New starting compound: L-Tyrosine => Iminoglycine. Reaction R10246. No gene is listed for this step.
Step 4: 1-Deoxy-D-xylulose 5-phosphate + Iminoglycine + Thiocarboxy-[sulfur-carrier protein] => 2-[(2R,5Z)-2-Carboxy-4-methylthiazol-5(2H)-ylidene]ethyl phosphate. 1-Deoxy-D-xylulose 5-phosphate + Iminoglycine + Thiocarboxy-[sulfur-carrier protein] <=> 2-[(2R,5Z)-2-Carboxy-4-methylthiazol-5(2H)-ylidene]ethyl phosphate + Sulfur-carrier protein + 2 H2O (R10247, EC 2.8.1.10). Catalysed by thiazole synthase: CXB49_02450.
Step 5: 2-[(2R,5Z)-2-Carboxy-4-methylthiazol-5(2H)-ylidene]ethyl phosphate => 2-(2-Carboxy-4-methylthiazol-5-yl)ethyl phosphate. Reaction R09977. No gene is listed for this step.
Step 6: New starting compound: Aminoimidazole ribotide => 4-Amino-2-methyl-5-(phosphooxymethyl)pyrimidine. Aminoimidazole ribotide + S-Adenosyl-L-methionine <=> 4-Amino-2-methyl-5-(phosphooxymethyl)pyrimidine + 5'-Deoxyadenosine + L-Methionine + Formate + CO (R03472, EC 4.1.99.17). Catalysed by phosphomethylpyrimidine synthase: CXB49_21015.
Step 7: 4-Amino-2-methyl-5-(phosphooxymethyl)pyrimidine => 4-Amino-5-hydroxymethyl-2-methylpyrimidine diphosphate. ATP + 4-Amino-2-methyl-5-(phosphooxymethyl)pyrimidine <=> ADP + 4-Amino-5-hydroxymethyl-2-methylpyrimidine diphosphate (R04509, EC 2.7.4.7). Catalysed by hydroxymethylpyrimidine/phosphomethylpyrimidine kinase: thiD (CXB49_20325).
Step 8: 4-Amino-5-hydroxymethyl-2-methylpyrimidine diphosphate + 2-(2-Carboxy-4-methylthiazol-5-yl)ethyl phosphate => Thiamin monophosphate. 4-Amino-5-hydroxymethyl-2-methylpyrimidine diphosphate + 2-(2-Carboxy-4-methylthiazol-5-yl)ethyl phosphate <=> Thiamin monophosphate + Diphosphate + CO2 (R10712, EC 2.5.1.3). Catalysed by thiamine-phosphate pyrophosphorylase: CXB49_20320.
Step 9: Thiamin monophosphate => Thiamin diphosphate. ATP + Thiamin monophosphate <=> ADP + Thiamin diphosphate (R00617, EC 2.7.4.16). Catalysed by thiamine-monophosphate kinase: thiL (CXB49_10045).

Pyridoxal phosphate biosynthesis, erythrose-4P => pyridoxal-P (module M00124, partly present):
Step 1: D-Erythrose 4-phosphate <=> 4-Phospho-D-erythronate. Reaction R01825. No gene is listed for this step.
Step 2: 4-Phospho-D-erythronate <=> 2-Oxo-3-hydroxy-4-phosphobutanoate. Reaction R04210. No gene is listed for this step.
Step 3: 2-Oxo-3-hydroxy-4-phosphobutanoate <=> O-Phospho-4-hydroxy-L-threonine. O-Phospho-4-hydroxy-L-threonine + 2-Oxoglutarate <=> 2-Oxo-3-hydroxy-4-phosphobutanoate + L-Glutamate (R05085, EC 2.6.1.52). Catalysed by phosphoserine aminotransferase: CXB49_09350.
Step 4: O-Phospho-4-hydroxy-L-threonine => 2-Amino-3-oxo-4-phosphonooxybutyrate. O-Phospho-4-hydroxy-L-threonine + NAD+ <=> 2-Amino-3-oxo-4-phosphonooxybutyrate + NADH + H+ (R05681, EC 1.1.1.262). Catalysed by 4-hydroxythreonine-4-phosphate dehydrogenase: pdxA (CXB49_19115).
Step 5: 2-Amino-3-oxo-4-phosphonooxybutyrate => 3-Amino-2-oxopropyl phosphate. 2-Amino-3-oxo-4-phosphonooxybutyrate <=> 3-Amino-2-oxopropyl phosphate + CO2 (R07406, EC 1.1.1.262). Catalysed by 4-hydroxythreonine-4-phosphate dehydrogenase: pdxA.
Step 6: 3-Amino-2-oxopropyl phosphate => Pyridoxine phosphate. 3-Amino-2-oxopropyl phosphate + 1-Deoxy-D-xylulose 5-phosphate <=> Pyridoxine phosphate + Orthophosphate + 2 H2O (R05838, EC 2.6.99.2). Catalysed by pyridoxine 5-phosphate synthase: CXB49_12220.
Step 7: Pyridoxine phosphate => Pyridoxal phosphate. Pyridoxine phosphate + Oxygen <=> Hydrogen peroxide + Pyridoxal phosphate (R00278, EC 1.4.3.5). Catalysed by pyridoxamine 5'-phosphate oxidase: pdxH (CXB49_20395).

Pantothenate biosynthesis, valine/L-aspartate => pantothenate (module M00119, partly present):
Step 1: L-Valine <=> 3-Methyl-2-oxobutanoic acid. L-Valine + 2-Oxoglutarate <=> 3-Methyl-2-oxobutanoic acid + L-Glutamate (R01214, EC 2.6.1.42). Catalysed by branched-chain amino acid aminotransferase: CXB49_12095.
Step 2: 3-Methyl-2-oxobutanoic acid => 2-Dehydropantoate. 5,10-Methylenetetrahydrofolate + 3-Methyl-2-oxobutanoic acid + H2O <=> Tetrahydrofolate + 2-Dehydropantoate (R01226, EC 2.1.2.11). Catalysed by 3-methyl-2-oxobutanoate hydroxymethyltransferase: panB (CXB49_14235).
Step 3: 2-Dehydropantoate => (R)-Pantoate. Reaction R02472. No gene is listed for this step.
Step 4: New starting compound: L-Aspartate => beta-Alanine. L-Aspartate <=> beta-Alanine + CO2 (R00489, EC 4.1.1.11). Catalysed by aspartate 1-decarboxylase: CXB49_14225.
Step 5: (R)-Pantoate + beta-Alanine => Pantothenate. ATP + (R)-Pantoate + beta-Alanine <=> AMP + Diphosphate + Pantothenate (R02473, EC 6.3.2.1). Catalysed by pantoate--beta-alanine ligase: CXB49_14230.

C1-unit interconversion, prokaryotes (module M00140, partly present):
Step 1: Tetrahydrofolate => 5,10-Methylenetetrahydrofolate. 5,10-Methylenetetrahydrofolate + Glycine + H2O <=> Tetrahydrofolate + L-Serine (R00945, EC 2.1.2.1). Catalysed by glycine hydroxymethyltransferase: glyA (CXB49_15900).
Step 2: 5,10-Methylenetetrahydrofolate <=> 5,10-Methenyltetrahydrofolate. 5,10-Methylenetetrahydrofolate + NADP+ <=> 5,10-Methenyltetrahydrofolate + NADPH (R01220, EC 1.5.1.5). Catalysed by methylenetetrahydrofolate dehydrogenase (NADP+) / methenyltetrahydrofolate cyclohydrolase: CXB49_12760.
Step 3: 5,10-Methenyltetrahydrofolate <=> 10-Formyltetrahydrofolate. 5,10-Methenyltetrahydrofolate + H2O <=> 10-Formyltetrahydrofolate + H+ (R01655, EC 3.5.4.9). Catalysed by methylenetetrahydrofolate dehydrogenase (NADP+) / methenyltetrahydrofolate cyclohydrolase: CXB49_12760.
Step 4: 10-Formyltetrahydrofolate => Tetrahydrofolate. Reaction R00943. No gene is listed for this step.

Further reactions:
* Precorrin 2 => Precorrin 3A. S-Adenosyl-L-methionine + Precorrin 2 <=> S-Adenosyl-L-homocysteine + Precorrin 3A + H+ (R03948, EC 2.1.1.130). Catalysed by precorrin-2/cobalt-factor-2 C20-methyltransferase: cobI.
* Precorrin 4 => Precorrin 5. S-Adenosyl-L-methionine + Precorrin 4 <=> S-Adenosyl-L-homocysteine + Precorrin 5 (R05181, EC 2.1.1.133). Catalysed by precorrin-4/cobalt-precorrin-4 C11-methyltransferase: cobM.
* Precorrin 8X <=> Hydrogenobyrinate (R05177, EC 5.4.99.61). Catalysed by precorrin-8X/cobalt-precorrin-8 methylmutase: CXB49_14680.
* Hydrogenobyrinate => Hydrogenobyrinate a,c diamide. Hydrogenobyrinate + 2 L-Glutamine + 2 ATP + 2 H2O <=> Hydrogenobyrinate a,c diamide + 2 Orthophosphate + 2 L-Glutamate + 2 ADP (R05224, EC 6.3.5.9). Catalysed by cobyrinic acid a,c-diamide synthase: CXB49_14735.
* Hydrogenobyrinate a,c diamide => Cob(II)yrinate a,c diamide. Hydrogenobyrinate a,c diamide + Cobalt ion + ATP + H2O <=> Cob(II)yrinate a,c diamide + Orthophosphate + ADP + H+ (R05227, EC 6.6.1.2). Catalysed by cobaltochelatase CobN: CXB49_14660.
* Demethylmenaquinol => Menaquinol. Demethylmenaquinol + S-Adenosyl-L-methionine <=> Menaquinol + S-Adenosyl-L-homocysteine (R09736, EC 2.1.1.163). Catalysed by demethylmenaquinone methyltransferase / 2-methoxy-6-polyprenyl-1,4-benzoquinol methylase: CXB49_17310.
* Coproporphyrin III => Fe-coproporphyrin III. Fe-coproporphyrin III + 2 H+ <=> Coproporphyrin III + Fe2+ (R11329, EC 4.99.1.9). Catalysed by protoporphyrin/coproporphyrin ferrochelatase: CXB49_11360.
* D-Fructose 6-phosphate => D-Mannose 6-phosphate. D-Mannose 6-phosphate <=> D-Fructose 6-phosphate (R00772, EC 5.3.1.8). Catalysed by mannose-6-phosphate isomerase: manA (CXB49_16250).
* 7,8-Dihydroneopterin => 6-(Hydroxymethyl)-7,8-dihydropterin. 7,8-Dihydroneopterin <=> Glycolaldehyde + 6-(Hydroxymethyl)-7,8-dihydropterin (R03504, EC 4.1.2.25). Catalysed by 7,8-dihydroneopterin aldolase/epimerase/oxygenase: CXB49_02970.
* 6-(Hydroxymethyl)-7,8-dihydropterin => Dihydropteroate. 6-(Hydroxymethyl)-7,8-dihydropterin + 4-Aminobenzoate <=> Dihydropteroate + H2O (R03066, EC 2.5.1.15). Catalysed by dihydropteroate synthase: folP (CXB49_02295).
* 6-Hydroxymethyl-7,8-dihydropterin diphosphate => Dihydropteroate. 6-Hydroxymethyl-7,8-dihydropterin diphosphate + 4-Aminobenzoate <=> Diphosphate + Dihydropteroate (R03067, EC 2.5.1.15). Catalysed by dihydropteroate synthase: folP.
* Dihydropteroate => Dihydrofolate. ATP + Dihydropteroate + L-Glutamate <=> ADP + Orthophosphate + Dihydrofolate (R02237, EC 6.3.2.12, 6.3.2.17). Catalysed by dihydrofolate synthase / folylpolyglutamate synthase: CXB49_09830.
* D-Glucose 1-phosphate => UDP-glucose. UTP + D-Glucose 1-phosphate <=> Diphosphate + UDP-glucose (R00289, EC 2.7.7.9). Catalysed by UTP--glucose-1-phosphate uridylyltransferase: galU (CXB49_01840).
* UDP-glucose => UDP-glucuronate. UDP-glucose + H2O + 2 NAD+ <=> UDP-glucuronate + 2 NADH + 2 H+ (R00286, EC 1.1.1.22). Catalysed by UDPglucose 6-dehydrogenase: CXB49_06315.
* Thiamin monophosphate => Thiamine. Thiamin monophosphate + H2O <=> Thiamine + Orthophosphate (R02135, EC 3.1.3.1). Catalysed by alkaline phosphatase: CXB49_14950, CXB49_14955.
* (2R)-O-Phospho-3-sulfolactate => (2R)-3-Sulfolactate. (2R)-O-Phospho-3-sulfolactate + H2O <=> (2R)-3-Sulfolactate + Orthophosphate (R05789, EC 3.1.3.71). Catalysed by 2-phosphosulfolactate phosphatase: CXB49_19560.
* 8-Amino-7-(carboxyamino)nonanoate => Dethiobiotin. 8-Amino-7-(carboxyamino)nonanoate + ATP <=> Dethiobiotin + ADP + Orthophosphate (R12934, EC 6.3.3.3). Catalysed by dethiobiotin synthetase: bioD.
* 7,8-Dihydroneopterin 3'-triphosphate => 7,8-Dihydroneopterin. 7,8-Dihydroneopterin 3'-triphosphate + 3 H2O <=> 7,8-Dihydroneopterin + 3 Orthophosphate (R04620, EC 3.1.3.1). Catalysed by alkaline phosphatase: CXB49_14950, CXB49_14955; alkaline phosphatase D: CXB49_19360.
* 7,8-Dihydroneopterin 3'-triphosphate => Dihydroneopterin phosphate. 7,8-Dihydroneopterin 3'-triphosphate + H2O <=> Dihydroneopterin phosphate + Diphosphate (R04638, EC 3.6.1.67). Catalysed by dihydroneopterin triphosphate diphosphatase: CXB49_06725.
* 4-Amino-4-deoxychorismate => 4-Aminobenzoate. 4-Amino-4-deoxychorismate <=> 4-Aminobenzoate + Pyruvate (R05553, EC 4.1.3.38). Catalysed by 4-amino-4-deoxychorismate lyase: CXB49_04525.
* Phylloquinone => Phylloquinol. Phylloquinone + NADH + H+ <=> Phylloquinol + NAD+ (R03816, EC 1.6.5.2). Catalysed by NAD(P)H dehydrogenase (quinone): CXB49_21685; NAD(P)H dehydrogenase (quinone): CXB49_00900, CXB49_07790.
* Heme => Heme O. Heme + H2O + trans,trans-Farnesyl diphosphate <=> Heme O + Diphosphate (R07411, EC 2.5.1.141). Catalysed by heme o synthase: CXB49_17785, CXB49_22770.
* GTP => 7,8-Dihydroneopterin 3'-triphosphate. GTP + H2O <=> 7,8-Dihydroneopterin 3'-triphosphate + Formate (R00424, EC 3.5.4.16). Catalysed by GTP cyclohydrolase IA: CXB49_10205, CXB49_16510.
* 7,8-Dihydroneopterin 3'-triphosphate => 6-Pyruvoyltetrahydropterin. 7,8-Dihydroneopterin 3'-triphosphate <=> 6-Pyruvoyltetrahydropterin + Triphosphate (R04286, EC 4.2.3.12). Catalysed by 6-pyruvoyltetrahydropterin/6-carboxytetrahydropterin synthase: CXB49_03995.
* 4-Methyl-5-(2-phosphooxyethyl)thiazole + 4-Amino-5-hydroxymethyl-2-methylpyrimidine diphosphate => Thiamin monophosphate. 4-Amino-5-hydroxymethyl-2-methylpyrimidine diphosphate + 4-Methyl-5-(2-phosphooxyethyl)thiazole <=> Diphosphate + Thiamin monophosphate (R03223, EC 2.5.1.3). Catalysed by thiamine-phosphate pyrophosphorylase: CXB49_20320.
* Menaquinone => Menaquinol. Menaquinone + H+ + NADH <=> Menaquinol + NAD+ (R02964, EC 1.6.5.2). Catalysed by NAD(P)H dehydrogenase (quinone): CXB49_21685; NAD(P)H dehydrogenase (quinone): CXB49_00900, CXB49_07790.
* NAD+ => NADP+. ATP + NAD+ <=> ADP + NADP+ (R00104, EC 2.7.1.23). Catalysed by NAD+ kinase: CXB49_10405.
* Tetrahydrofolate <=> THF-L-glutamate. ATP + Tetrahydrofolate + L-Glutamate <=> ADP + Orthophosphate + THF-L-glutamate (R00942, EC 6.3.2.17). Catalysed by dihydrofolate synthase / folylpolyglutamate synthase: CXB49_09830.
* 4-Amino-5-hydroxymethyl-2-methylpyrimidine => 4-Amino-2-methyl-5-(phosphooxymethyl)pyrimidine. ATP + 4-Amino-5-hydroxymethyl-2-methylpyrimidine <=> ADP + 4-Amino-2-methyl-5-(phosphooxymethyl)pyrimidine (R03471, EC 2.7.1.49). Catalysed by hydroxymethylpyrimidine/phosphomethylpyrimidine kinase: thiD.
* Enzyme N6-(dihydrolipoyl)lysine <=> Enzyme N6-(lipoyl)lysine. Enzyme N6-(dihydrolipoyl)lysine + NAD+ <=> Enzyme N6-(lipoyl)lysine + NADH + H+ (R07618, EC 1.8.1.4). Catalysed by dihydrolipoyl dehydrogenase: CXB49_08830, lpdA (CXB49_16815), lpdA (CXB49_22395).
* L-Methionine => S-Adenosyl-L-methionine. Orthophosphate + Diphosphate + S-Adenosyl-L-methionine <=> ATP + L-Methionine + H2O (R00177, EC 2.5.1.6). Catalysed by S-adenosylmethionine synthetase: CXB49_17450.
* Nicotinamide => Nicotinate. Nicotinamide + H2O <=> Nicotinate + Ammonia (R01268, EC 3.5.1.19). Catalysed by nicotinamidase/pyrazinamidase: CXB49_15975.
* Nicotinate => Nicotinate D-ribonucleotide. Nicotinate D-ribonucleotide + Diphosphate + ADP + Orthophosphate <=> Nicotinate + 5-Phospho-alpha-D-ribose 1-diphosphate + ATP + H2O + H+ (R01724, EC 6.3.4.21). Catalysed by nicotinate phosphoribosyltransferase: pncB (CXB49_04465).
* Cob(I)alamin => Cobamide coenzyme. ATP + Cob(I)alamin <=> Triphosphate + Cobamide coenzyme (R01492, EC 2.5.1.17). Catalysed by cob(I)alamin adenosyltransferase: CXB49_06925; cob(I)alamin adenosyltransferase: cobO.
* Biopterin => Tetrahydrobiopterin. Tetrahydrobiopterin + 2 NADP+ <=> Biopterin + 2 NADPH + 2 H+ (R01812, EC 1.5.1.33). Catalysed by pteridine reductase: CXB49_18600.
* 3-(4-Hydroxyphenyl)pyruvate => Homogentisate. 3-(4-Hydroxyphenyl)pyruvate + Oxygen <=> Homogentisate + CO2 (R02521, EC 1.13.11.27). Catalysed by 4-hydroxyphenylpyruvate dioxygenase: hppD (CXB49_17420).
* L-Cysteine => [Enzyme]-S-sulfanylcysteine. [Enzyme]-cysteine + L-Cysteine <=> [Enzyme]-S-sulfanylcysteine + L-Alanine (R07460, EC 2.8.1.7). Catalysed by cysteine desulfurase: CXB49_16715.
* Reduced FMN => Dimethylbenzimidazole. Reduced FMN + Oxygen <=> Dimethylbenzimidazole + D-Erythrose 4-phosphate + H2O (R09083, EC 1.13.11.79). Catalysed by 5,6-dimethylbenzimidazole synthase: bluB (CXB49_14740).
* Biopterin => 7,8-Dihydrobiopterin. 7,8-Dihydrobiopterin + NADP+ <=> Biopterin + NADPH + H+ (R12644, EC 1.5.1.33). Catalysed by pteridine reductase: CXB49_18600.
* 7,8-Dihydrobiopterin => Tetrahydrobiopterin. Tetrahydrobiopterin + NADP+ <=> 7,8-Dihydrobiopterin + NADPH + H+ (R11765, EC 1.5.1.33). Catalysed by pteridine reductase: CXB49_18600.
* THF-polyglutamate <=> THF-polyglutamate. ATP + THF-polyglutamate(n) + L-Glutamate <=> ADP + Orthophosphate + THF-polyglutamate(n+1) (R04241, EC 6.3.2.17). Catalysed by dihydrofolate synthase / folylpolyglutamate synthase: CXB49_09830.

Other genes on the map:
* folK (CXB49_14245): 2-amino-4-hydroxy-6-hydroxymethyldihydropteridine diphosphokinase [K00950; EC 2.7.6.3]
* CXB49_18315: Sterol-binding domain protein [K24843]

Modules complete in this genome:
* Adenine ribonucleotide biosynthesis, IMP => ADP,ATP (M00049)
* De novo pyrimidine biosynthesis, glutamine (+ PRPP) => UMP (M00051)
* Pyrimidine ribonucleotide biosynthesis, UMP => UDP/UTP,CDP/CTP (M00052)
* NAD biosynthesis, aspartate => quinolinate => NAD (M00115)
* Ubiquinone biosynthesis, prokaryotes, chorismate (+ polyprenyl-PP) => ubiquinol (M00117)
* Glutathione biosynthesis, glutamate => glutathione (M00118)
* Coenzyme A biosynthesis, pantothenate => CoA (M00120)
* Heme biosynthesis, plants and bacteria, glutamate => heme (M00121)
* Cobalamin biosynthesis, cobyrinate a,c-diamide => cobalamin (M00122)
* Biotin biosynthesis, pimeloyl-ACP/CoA => biotin (M00123)
* Pimeloyl-ACP biosynthesis, BioC-BioH pathway, malonyl-ACP => pimeloyl-ACP (M00572)
* Siroheme biosynthesis, glutamyl-tRNA => siroheme (M00846)
* Lipoic acid biosynthesis, plants and bacteria, octanoyl-ACP => dihydrolipoyl-E2/H (M00881)
* Molybdenum cofactor biosynthesis, GTP => molybdenum cofactor (M00880)
* Ubiquinone biosynthesis, O2-independent, prokaryotes, chorismate (+ polyprenyl-PP) => ubiquinol (M00989)
